Nucleotide metabolism - Dietzia kunjamensis
KEGG pathway dkn01232
Organism: Dietzia kunjamensis (Prokaryotes > Bacteria > Actinomycetota > Dietzia)
Derived from the reference map by orthology, which does not show that the pathway is active here.
Class: Pathway map

[Deoxyribonucleotide biosynthesis, ADP/GDP/CDP/UDP => dATP/dGTP/dCTP/dUTP (module M00053, complete in this genome)]
(1) ADP => dADP. dADP + Thioredoxin disulfide + H2O <=> Thioredoxin + ADP (R02017, EC 1.17.4.1). Catalysed by ribonucleoside-diphosphate reductase alpha chain: nrdE (NHB83_04745); ribonucleoside-diphosphate reductase beta chain: nrdF (NHB83_04750).
(2) dADP <=> dATP. ATP + dADP <=> ADP + dATP (R01137, EC 2.7.4.6). Catalysed by nucleoside-diphosphate kinase: ndk (NHB83_05250).
(3) New starting compound: GDP => dGDP. dGDP + Thioredoxin disulfide + H2O <=> GDP + Thioredoxin (R02019, EC 1.17.4.1). Catalysed by ribonucleoside-diphosphate reductase alpha chain: nrdE; ribonucleoside-diphosphate reductase beta chain: nrdF.
(4) dGDP <=> dGTP. ATP + dGDP <=> ADP + dGTP (R01857, EC 2.7.4.6). Catalysed by nucleoside-diphosphate kinase: ndk.
(5) New starting compound: CDP => dCDP. dCDP + Thioredoxin disulfide + H2O <=> Thioredoxin + CDP (R02024, EC 1.17.4.1). Catalysed by ribonucleoside-diphosphate reductase alpha chain: nrdE; ribonucleoside-diphosphate reductase beta chain: nrdF.
(6) dCDP <=> dCTP. ATP + dCDP <=> ADP + dCTP (R02326, EC 2.7.4.6). Catalysed by nucleoside-diphosphate kinase: ndk.
(7) New starting compound: UDP <=> dUDP. dUDP + Thioredoxin disulfide + H2O <=> Thioredoxin + UDP (R02018, EC 1.17.4.1). Catalysed by ribonucleoside-diphosphate reductase alpha chain: nrdE; ribonucleoside-diphosphate reductase beta chain: nrdF.
(8) dUDP <=> dUTP. ATP + dUDP <=> ADP + dUTP (R02331, EC 2.7.4.6). Catalysed by nucleoside-diphosphate kinase: ndk.

[Pyrimidine deoxyribonucleotide biosynthesis, UDP => dTTP (module M00938, complete in this genome)]
(1) UDP <=> dUDP. Reaction R02018 (nrdE, nrdF), as in step 7 of module M00053.
(2) dUDP <=> dUTP. Reaction R02331 (ndk), as in step 8 of module M00053.
(3) dUTP => dUMP. dUTP + H2O <=> dUMP + Diphosphate (R02100, EC 3.6.1.23). Catalysed by dUTP diphosphatase: dut (NHB83_07185).
(4) dUMP => dTMP. dUMP + 5,10-Methylenetetrahydrofolate <=> Dihydrofolate + dTMP (R02101, EC 2.1.1.45). Catalysed by thymidylate synthase: NHB83_11460. Alternatively: 5,10-Methylenetetrahydrofolate + dUMP + NADPH + H+ <=> Tetrahydrofolate + dTMP + NADP+ (R06613, EC 2.1.1.148). Catalysed by thymidylate synthase (FAD): thyX (NHB83_08480).
(5) dTMP => dTDP. ATP + dTMP <=> ADP + dTDP (R02094, EC 2.7.4.9). Catalysed by dTMP kinase: NHB83_04410.
(6) dTDP <=> dTTP. ATP + dTDP <=> ADP + dTTP (R02093, EC 2.7.4.6). Catalysed by nucleoside-diphosphate kinase: ndk.

[Guanine ribonucleotide biosynthesis, IMP => GDP,GTP (module M00050, complete in this genome)]
(1) IMP => Xanthosine 5'-phosphate. IMP + NAD+ + H2O <=> Xanthosine 5'-phosphate + NADH + H+ (R01130, EC 1.1.1.205). Catalysed by IMP dehydrogenase: guaB (NHB83_03960), NHB83_03965.
(2) Xanthosine 5'-phosphate => GMP. ATP + Xanthosine 5'-phosphate + Ammonia <=> AMP + Diphosphate + GMP (R01230, EC 6.3.5.2). Catalysed by GMP synthase (glutamine-hydrolysing): guaA (NHB83_03985). Alternatively: ATP + Xanthosine 5'-phosphate + L-Glutamine + H2O <=> AMP + Diphosphate + GMP + L-Glutamate (R01231, EC 6.3.5.2). Catalysed by GMP synthase (glutamine-hydrolysing): guaA.
(3) GMP <=> GDP. ATP + GMP <=> ADP + GDP (R00332, EC 2.7.4.8). Catalysed by guanylate kinase: gmk (NHB83_07935).
(4) GDP <=> GTP. ATP + GDP <=> ADP + GTP (R00330, EC 2.7.4.6). Catalysed by nucleoside-diphosphate kinase: ndk.

[Pyrimidine ribonucleotide biosynthesis, UMP => UDP/UTP,CDP/CTP (module M00052, complete in this genome)]
(1) UMP <=> UDP. ATP + UMP <=> ADP + UDP (R00158, EC 2.7.4.22). Catalysed by uridylate kinase: pyrH (NHB83_08680).
(2) UDP <=> UTP. ATP + UDP <=> ADP + UTP (R00156, EC 2.7.4.6). Catalysed by nucleoside-diphosphate kinase: ndk.
(3) UTP => CTP. ATP + UTP + Ammonia <=> ADP + Orthophosphate + CTP (R00571, EC 6.3.4.2). Catalysed by CTP synthase: NHB83_06925. Alternatively: ATP + UTP + L-Glutamine + H2O <=> ADP + Orthophosphate + CTP + L-Glutamate (R00573, EC 6.3.4.2). Catalysed by CTP synthase: NHB83_06925.
(4) CTP <=> CDP. ATP + CDP <=> ADP + CTP (R00570, EC 2.7.4.6). Catalysed by nucleoside-diphosphate kinase: ndk.

[Adenine ribonucleotide degradation, AMP => Urate (module M00958, complete in this genome)]
(1) AMP => IMP. Reaction R00181. No gene is listed for this step.
(2) IMP => Inosine. IMP + H2O <=> Inosine + Orthophosphate (R01126, EC 3.1.3.5). Catalysed by 5'-nucleotidase: NHB83_01570.
(3) From the substrate of step 1: AMP => Adenosine. AMP + H2O <=> Adenosine + Orthophosphate (R00183, EC 3.1.3.5). Catalysed by 5'-nucleotidase: NHB83_01570.
(4) Adenosine => Inosine. Adenosine + H2O <=> Inosine + Ammonia (R01560, EC 3.5.4.4). Catalysed by adenosine deaminase: add (NHB83_00720); purine-nucleoside/S-methyl-5'-thioadenosine phosphorylase / adenosine deaminase: pgeF (NHB83_06245).
(5) Inosine <=> Hypoxanthine. Inosine + Orthophosphate <=> Hypoxanthine + alpha-D-Ribose 1-phosphate (R01863, EC 2.4.2.1). Catalysed by purine-nucleoside phosphorylase: NHB83_04255; purine-nucleoside/S-methyl-5'-thioadenosine phosphorylase / adenosine deaminase: pgeF.
(6) Hypoxanthine => Xanthine. Hypoxanthine + NAD+ + H2O <=> Xanthine + NADH + H+ (R01768, EC 1.17.1.4). Catalysed by xanthine dehydrogenase YagR molybdenum-binding subunit: NHB83_05405; xanthine dehydrogenase YagS FAD-binding subunit: NHB83_05400; xanthine dehydrogenase YagT iron-sulfur-binding subunit: NHB83_05395.
(7) Xanthine => Urate. Xanthine + NAD+ + H2O <=> Urate + NADH + H+ (R02103, EC 1.17.1.4). Catalysed by xanthine dehydrogenase YagR molybdenum-binding subunit: NHB83_05405; xanthine dehydrogenase YagS FAD-binding subunit: NHB83_05400; xanthine dehydrogenase YagT iron-sulfur-binding subunit: NHB83_05395.

[Adenine ribonucleotide biosynthesis, IMP => ADP,ATP (module M00049, complete in this genome)]
(1) IMP => N6-(1,2-Dicarboxyethyl)-AMP. GTP + IMP + L-Aspartate <=> GDP + Orthophosphate + N6-(1,2-Dicarboxyethyl)-AMP (R01135, EC 6.3.4.4). Catalysed by adenylosuccinate synthase: NHB83_14445.
(2) N6-(1,2-Dicarboxyethyl)-AMP => AMP. N6-(1,2-Dicarboxyethyl)-AMP <=> Fumarate + AMP (R01083, EC 4.3.2.2). Catalysed by adenylosuccinate lyase: purB (NHB83_03395).
(3) AMP <=> ADP. ATP + AMP <=> 2 ADP (R00127, EC 2.7.4.3). Catalysed by adenylate kinase: NHB83_11775.
(4) ADP <=> ATP. ATP + NDP <=> ADP + Nucleoside triphosphate (R00331, EC 2.7.4.6). Catalysed by nucleoside-diphosphate kinase: ndk.

[Guanine ribonucleotide degradation, GMP => Urate (module M00959, partly present)]
(1) GMP => Guanosine. GMP + H2O <=> Guanosine + Orthophosphate (R01227, EC 3.1.3.5). Catalysed by 5'-nucleotidase: NHB83_01570.
(2) Guanosine <=> Guanine. Guanosine + Orthophosphate <=> Guanine + alpha-D-Ribose 1-phosphate (R02147, EC 2.4.2.1). Catalysed by purine-nucleoside phosphorylase: NHB83_04255; purine-nucleoside/S-methyl-5'-thioadenosine phosphorylase / adenosine deaminase: pgeF.
(3) Guanine => Xanthine. Reaction R01676. No gene is listed for this step.
(4) Xanthine => Urate. Reaction R02103 (NHB83_05405, NHB83_05400, NHB83_05395), as in step 7 of module M00958.

[Further reactions]
- Adenine <=> AMP. AMP + Diphosphate <=> Adenine + 5-Phospho-alpha-D-ribose 1-diphosphate (R00190, EC 2.4.2.7). Catalysed by adenine phosphoribosyltransferase: NHB83_08085.
- Hypoxanthine => IMP. IMP + Diphosphate <=> Hypoxanthine + 5-Phospho-alpha-D-ribose 1-diphosphate (R01132, EC 2.4.2.8). Catalysed by hypoxanthine phosphoribosyltransferase: hpt (NHB83_02565).
- dGTP => Deoxyguanosine. dGTP + H2O <=> Deoxyguanosine + Triphosphate (R01856, EC 3.1.5.1). Catalysed by dGTPase: NHB83_05550.
- dGMP => Deoxyguanosine. dGMP + H2O <=> Deoxyguanosine + Orthophosphate (R01968, EC 3.1.3.5). Catalysed by 5'-nucleotidase: NHB83_01570.
- Deoxyguanosine <=> Guanine. Deoxyguanosine + Orthophosphate <=> Guanine + 2-Deoxy-D-ribose 1-phosphate (R01969, EC 2.4.2.1). Catalysed by purine-nucleoside phosphorylase: NHB83_04255.
- Guanine => GMP. GMP + Diphosphate <=> Guanine + 5-Phospho-alpha-D-ribose 1-diphosphate (R01229, EC 2.4.2.8). Catalysed by hypoxanthine phosphoribosyltransferase: hpt.
- dGMP <=> dGDP. ATP + dGMP <=> ADP + dGDP (R02090, EC 2.7.4.8). Catalysed by guanylate kinase: gmk.
- Cytosine => Uracil. Cytosine + H2O <=> Uracil + Ammonia (R00974, EC 3.5.4.1). Catalysed by cytosine/creatinine deaminase: NHB83_13645.
- Uracil => UMP. UMP + Diphosphate <=> Uracil + 5-Phospho-alpha-D-ribose 1-diphosphate (R00966, EC 2.4.2.9). Catalysed by uracil phosphoribosyltransferase: upp (NHB83_04245); pyrimidine operon attenuation protein / uracil phosphoribosyltransferase: pyrR (NHB83_07975).
- UMP => Uridine. UMP + H2O <=> Uridine + Orthophosphate (R00963, EC 3.1.3.5). Catalysed by 5'-nucleotidase: NHB83_01570.
- CMP => Cytidine. CMP + H2O <=> Cytidine + Orthophosphate (R00511, EC 3.1.3.5). Catalysed by 5'-nucleotidase: NHB83_01570.
- CMP <=> CDP. ATP + CMP <=> ADP + CDP (R00512, EC 2.7.4.25). Catalysed by CMP/dCMP kinase: cmk (NHB83_06960).
- Cytidine => Uridine. Cytidine + H2O <=> Uridine + Ammonia (R01878, EC 3.5.4.5). Catalysed by cytidine deaminase: NHB83_04210.
- dUMP => dUDP. ATP + dUMP <=> ADP + dUDP (R02098, EC 2.7.4.9). Catalysed by dTMP kinase: NHB83_04410.
- dUMP => Deoxyuridine. dUMP + H2O <=> Deoxyuridine + Orthophosphate (R02102, EC 3.1.3.5). Catalysed by 5'-nucleotidase: NHB83_01570.
- dCMP => Deoxycytidine. dCMP + H2O <=> Deoxycytidine + Orthophosphate (R01664, EC 3.1.3.5). Catalysed by 5'-nucleotidase: NHB83_01570.
- dCMP <=> dCDP. ATP + dCMP <=> ADP + dCDP (R01665, EC 2.7.4.25). Catalysed by CMP/dCMP kinase: cmk.
- Deoxycytidine => Deoxyuridine. Deoxycytidine + H2O <=> Deoxyuridine + Ammonia (R02485, EC 3.5.4.5). Catalysed by cytidine deaminase: NHB83_04210.
- dCTP => dUTP. dCTP + H2O <=> dUTP + Ammonia (R02325, EC 3.5.4.13). Catalysed by dCTP deaminase: dcd (NHB83_14695).
- dTMP => Thymidine. dTMP + H2O <=> Thymidine + Orthophosphate (R01569, EC 3.1.3.5). Catalysed by 5'-nucleotidase: NHB83_01570.
- Thymidine <=> Thymine. Thymidine + Orthophosphate <=> Thymine + 2-Deoxy-D-ribose 1-phosphate (R01570, EC 2.4.2.4). Catalysed by thymidine phosphorylase: NHB83_04215.
- dTTP => dTMP. dTTP + H2O <=> dTMP + Diphosphate (R11323, EC 3.6.1.-). Catalysed by nucleoside triphosphate pyrophosphatase: NHB83_04300.
- Inosine => Hypoxanthine. Inosine + H2O <=> Hypoxanthine + D-Ribose (R01770, EC 3.2.2.1). Catalysed by purine nucleosidase: NHB83_07565.
- Adenosine <=> AMP. ATP + Adenosine <=> ADP + AMP (R00185, EC 2.7.1.20). Catalysed by adenosine kinase: NHB83_06000.
- Adenosine => Adenine. Adenosine + H2O <=> Adenine + D-Ribose (R01245, EC 3.2.2.1). Catalysed by purine nucleosidase: NHB83_07565.
- Adenosine <=> Adenine. Adenosine + Orthophosphate <=> Adenine + alpha-D-Ribose 1-phosphate (R01561, EC 2.4.2.1). Catalysed by purine-nucleoside phosphorylase: NHB83_04255; purine-nucleoside/S-methyl-5'-thioadenosine phosphorylase / adenosine deaminase: pgeF.
- Xanthine => Xanthosine 5'-phosphate. Xanthosine 5'-phosphate + Diphosphate <=> Xanthine + 5-Phospho-alpha-D-ribose 1-diphosphate (R02142, EC 2.4.2.8). Catalysed by hypoxanthine phosphoribosyltransferase: hpt.
- Xanthosine 5'-phosphate => Xanthosine. Xanthosine 5'-phosphate + H2O <=> Xanthosine + Orthophosphate (R02719, EC 3.1.3.5). Catalysed by 5'-nucleotidase: NHB83_01570.
- Xanthosine => Xanthine. Xanthosine + H2O <=> Xanthine + D-Ribose (R02143, EC 3.2.2.1). Catalysed by purine nucleosidase: NHB83_07565.
- Xanthosine <=> Xanthine. Xanthosine + Orthophosphate <=> Xanthine + alpha-D-Ribose 1-phosphate (R02297, EC 2.4.2.1). Catalysed by purine-nucleoside phosphorylase: NHB83_04255.
- UTP => UMP. UTP + H2O <=> UMP + Diphosphate (R00662, EC 3.6.1.-). Catalysed by nucleoside triphosphate pyrophosphatase: NHB83_04300.
- CTP => CMP. CTP + H2O <=> CMP + Diphosphate (R00515, EC 3.6.1.-). Catalysed by nucleoside triphosphate pyrophosphatase: NHB83_04300.
- Guanosine => Guanine. Guanosine + H2O <=> Guanine + D-Ribose (R01677, EC 3.2.2.1). Catalysed by purine nucleosidase: NHB83_07565.
- XTP => Xanthosine 5'-phosphate. XTP + H2O <=> Xanthosine 5'-phosphate + Diphosphate (R02720, EC 3.6.1.66). Catalysed by XTP/dITP diphosphohydrolase: NHB83_04815.
- dIDP <=> dITP. ATP + dIDP <=> ADP + dITP (R03530, EC 2.7.4.6). Catalysed by nucleoside-diphosphate kinase: ndk.
- dITP => 2'-Deoxyinosine 5'-phosphate. dITP + H2O <=> 2'-Deoxyinosine 5'-phosphate + Diphosphate (R03531, EC 3.6.1.66). Catalysed by XTP/dITP diphosphohydrolase: NHB83_04815.
- 2'-Deoxyinosine 5'-phosphate => Deoxyinosine. 2'-Deoxyinosine 5'-phosphate + H2O <=> Deoxyinosine + Orthophosphate (R12958, EC 3.1.3.5). Catalysed by 5'-nucleotidase: NHB83_01570.
- Deoxyinosine <=> Hypoxanthine. Deoxyinosine + Orthophosphate <=> Hypoxanthine + 2-Deoxy-D-ribose 1-phosphate (R02748, EC 2.4.2.1). Catalysed by purine-nucleoside phosphorylase: NHB83_04255.
- IDP <=> ITP. ATP + IDP <=> ADP + ITP (R00722, EC 2.7.4.6). Catalysed by nucleoside-diphosphate kinase: ndk.
- dAMP <=> dADP. ATP + dAMP <=> ADP + dADP (R01547, EC 2.7.4.3). Catalysed by adenylate kinase: NHB83_11775.
- dAMP => Deoxyadenosine. dAMP + H2O <=> Deoxyadenosine + Orthophosphate (R02088, EC 3.1.3.5). Catalysed by 5'-nucleotidase: NHB83_01570.
- Deoxyadenosine => Deoxyinosine. Deoxyadenosine + H2O <=> Deoxyinosine + Ammonia (R02556, EC 3.5.4.4). Catalysed by adenosine deaminase: add.
- Deoxyadenosine <=> Adenine. Deoxyadenosine + Orthophosphate <=> Adenine + 2-Deoxy-D-ribose 1-phosphate (R02557, EC 2.4.2.1). Catalysed by purine-nucleoside phosphorylase: NHB83_04255.

[Modules complete in this genome]
- Adenine ribonucleotide biosynthesis, IMP => ADP,ATP (M00049)
- Guanine ribonucleotide biosynthesis, IMP => GDP,GTP (M00050)
- Pyrimidine ribonucleotide biosynthesis, UMP => UDP/UTP,CDP/CTP (M00052)
- Deoxyribonucleotide biosynthesis, ADP/GDP/CDP/UDP => dATP/dGTP/dCTP/dUTP (M00053)
- Pyrimidine deoxyribonucleotide biosynthesis, UDP => dTTP (M00938)
- Adenine ribonucleotide degradation, AMP => Urate (M00958)
